ecMouseGEM (ecModels, model): Arginine and proline metabolism (part 2 of 2)
Organism: an organism that the file does not name
328 reactions and 59 genes.

- 3.5613e-05 prot_Q60716 [cytosol] + pmet_MA-R04777 [mitochondria] -> CO2 [mitochondria] + succinate [mitochondria] + trans-4-hydroxy-L-proline [mitochondria]. (No2), encoded by P4ha2.
- 3.5613e-05 prot_Q6W3F0 [cytosol] + pmet_MA-R04777 [mitochondria] -> CO2 [mitochondria] + succinate [mitochondria] + trans-4-hydroxy-L-proline [mitochondria]. (No3), encoded by P4ha3.
- carbamoyl-phosphate [mitochondria] + ornithine [mitochondria] + 1.4854e-06 prot_P11725 [cytosol] -> citrulline [mitochondria] + H+ [mitochondria] + Pi [mitochondria]. (reversible) (No1), encoded by Otc.
- citrulline [mitochondria] + H+ [mitochondria] + Pi [mitochondria] + 1.4854e-06 prot_P11725 [cytosol] -> carbamoyl-phosphate [mitochondria] + ornithine [mitochondria]. (No1), encoded by Otc.
- L-glutamate 5-semialdehyde [mitochondria] + 7.9139e-06 prot_Q8CHT0 [cytosol] -> 1-pyrroline-5-carboxylate [mitochondria] + H+ [mitochondria] + H2O [mitochondria]. (reversible) (No1), encoded by Aldh4a1.
- 1-pyrroline-5-carboxylate [mitochondria] + H+ [mitochondria] + H2O [mitochondria] + 7.9139e-06 prot_Q8CHT0 [cytosol] -> L-glutamate 5-semialdehyde [mitochondria]. (No1), encoded by Aldh4a1.
- 1-pyrroline-5-carboxylate + 2 H+ + NADH -> pmet_MA-R03837 in the mitochondria. (arm), encoded by Lefty1 or Lefty2 or Pycr1 or Pycr2 or Pycrl.
- 1.2742e-06 prot_Q64280 [cytosol] + pmet_MA-R03837 [mitochondria] -> NAD+ [mitochondria] + proline [mitochondria]. (No1), encoded by Lefty1.
- FAD + proline -> pmet_MA-R08611 in the mitochondria. (arm), encoded by Prodh or Prodh2.
- 1.1292e-06 prot_Q9WU79 [cytosol] + pmet_MA-R08611 [mitochondria] -> 1-pyrroline-5-carboxylate [mitochondria] + FADH2 [mitochondria] + H+ [mitochondria]. (No1), encoded by Prodh.
- 1-pyrroline-5-carboxylate + H+ + ubiquinol -> pmet_MA-R03838 in the mitochondria. (arm), encoded by Prodh or Prodh2.
- pmet_MA-R03838 [mitochondria] + 1.1292e-06 prot_Q9WU79 [cytosol] -> proline [mitochondria] + ubiquinone [mitochondria]. (No1), encoded by Prodh.
- proline + ubiquinone -> pmet_MA-R03838_REV in the mitochondria. (reversible) (arm), encoded by Prodh or Prodh2.
- 1.1292e-06 prot_Q9WU79 [cytosol] + pmet_MA-R03838_REV [mitochondria] -> 1-pyrroline-5-carboxylate [mitochondria] + H+ [mitochondria] + ubiquinol [mitochondria]. (reversible) (No1), encoded by Prodh.
- 1-pyrroline-5-carboxylate + 2 H+ + NADPH -> pmet_MA-R08609 in the mitochondria. (arm), encoded by Lefty1 or Lefty2 or Pycr1 or Pycr2 or Pycrl.
- 3.7538e-06 prot_Q64280 [cytosol] + pmet_MA-R08609 [mitochondria] -> NADP+ [mitochondria] + proline [mitochondria]. (No1), encoded by Lefty1.
- 3.7538e-06 prot_P57785 [cytosol] + pmet_MA-R08609 [mitochondria] -> NADP+ [mitochondria] + proline [mitochondria]. (No2), encoded by Lefty2.
- 3.7538e-06 prot_Q922W5 [cytosol] + pmet_MA-R08609 [mitochondria] -> NADP+ [mitochondria] + proline [mitochondria]. (No3), encoded by Pycr1.
- 3.7538e-06 prot_Q922Q4 [cytosol] + pmet_MA-R08609 [mitochondria] -> NADP+ [mitochondria] + proline [mitochondria]. (No4), encoded by Pycr2.
- 3.7538e-06 prot_Q9DCC4 [cytosol] + pmet_MA-R08609 [mitochondria] -> NADP+ [mitochondria] + proline [mitochondria]. (No5), encoded by Pycrl.
- 1.1292e-06 prot_Q8VCZ9 [cytosol] + pmet_MA-R03838_REV [mitochondria] -> 1-pyrroline-5-carboxylate [mitochondria] + H+ [mitochondria] + ubiquinol [mitochondria]. (reversible) (No2), encoded by Prodh2.
- pmet_MA-R03838 [mitochondria] + 1.1292e-06 prot_Q8VCZ9 [cytosol] -> proline [mitochondria] + ubiquinone [mitochondria]. (No2), encoded by Prodh2.
- 1.1292e-06 prot_Q8VCZ9 [cytosol] + pmet_MA-R08611 [mitochondria] -> 1-pyrroline-5-carboxylate [mitochondria] + FADH2 [mitochondria] + H+ [mitochondria]. (No2), encoded by Prodh2.
- 1.2742e-06 prot_P57785 [cytosol] + pmet_MA-R03837 [mitochondria] -> NAD+ [mitochondria] + proline [mitochondria]. (No2), encoded by Lefty2.
- 1.2742e-06 prot_Q922W5 [cytosol] + pmet_MA-R03837 [mitochondria] -> NAD+ [mitochondria] + proline [mitochondria]. (No3), encoded by Pycr1.
- 1.2742e-06 prot_Q922Q4 [cytosol] + pmet_MA-R03837 [mitochondria] -> NAD+ [mitochondria] + proline [mitochondria]. (No4), encoded by Pycr2.
- 1.2742e-06 prot_Q9DCC4 [cytosol] + pmet_MA-R03837 [mitochondria] -> NAD+ [mitochondria] + proline [mitochondria]. (No5), encoded by Pycrl.
- 2.4539e-07 prot_O08691 [cytosol] + pmet_MA-R08426 [mitochondria] -> ornithine [mitochondria] + urea [mitochondria]. (No2), encoded by Arg2.
- FAD [mitochondria] + sarcosine [mitochondria] + THF [mitochondria] + 0.0042735 prot_Q99LB7 [cytosol] -> 5,10-methylene-THF [mitochondria] + FADH2 [mitochondria] + glycine [mitochondria]. (No1), encoded by Sardh.
- D-proline + O2 + 3.1855e-06 prot_P18894 -> 1-pyrroline-2-carboxylate + H+ + H2O2 in the cytosol. (No1), encoded by Dao.
- O2 [peroxisome] + D-proline [peroxisome] + 3.1855e-06 prot_P18894 [cytosol] -> H+ [peroxisome] + H2O2 [peroxisome] + 1-pyrroline-2-carboxylate [peroxisome]. D-Proline Oxidase, Perixosomal (No1), encoded by Dao.
- H2O + NAD+ + N4-acetylaminobutanal -> pmet_MA-R01523 in the mitochondria. N4-Acetylaminobutanal:NAD+ Oxidoreductase, Mitochondrial (arm), encoded by Aldh1b1 or Aldh2 or Aldh4a1.
- 7.9365e-05 prot_Q9CZS1 [cytosol] + pmet_MA-R01523 [mitochondria] -> 2 H+ [mitochondria] + NADH [mitochondria] + 4-acetamidobutanoate [mitochondria]. N4-Acetylaminobutanal:NAD+ Oxidoreductase, Mitochondrial (No1), encoded by Aldh1b1.
- 7.9365e-05 prot_P47738 [cytosol] + pmet_MA-R01523 [mitochondria] -> 2 H+ [mitochondria] + NADH [mitochondria] + 4-acetamidobutanoate [mitochondria]. N4-Acetylaminobutanal:NAD+ Oxidoreductase, Mitochondrial (No2), encoded by Aldh2.
- 1.4775e-05 prot_Q8CHT0 [cytosol] + pmet_MA-R01523 [mitochondria] -> 2 H+ [mitochondria] + NADH [mitochondria] + 4-acetamidobutanoate [mitochondria]. N4-Acetylaminobutanal:NAD+ Oxidoreductase, Mitochondrial (No3), encoded by Aldh4a1.
- O2 + AKG + proline -> pmet_MA-R01649 in the endoplasmic reticulum. L-Proline, 2-Oxoglutarate:Oxygen Oxidoreductase (4-Hydroxylating), Endoplasmatic Reticulum (arm), encoded by (P4ha1 and P4hb) or (P4ha2 and P4hb).
- 3.5613e-05 prot_Q60715 [cytosol] + 3.5613e-05 prot_P09103 [cytosol] + pmet_MA-R01649 [endoplasmic reticulum] -> CO2 [endoplasmic reticulum] + succinate [endoplasmic reticulum] + trans-4-hydroxy-L-proline [endoplasmic reticulum]. L-Proline, 2-Oxoglutarate:Oxygen Oxidoreductase (4-Hydroxylating), Endoplasmatic Reticulum (No1), encoded by P4ha1 and P4hb.
- 3.5613e-05 prot_Q60716 [cytosol] + 3.5613e-05 prot_P09103 [cytosol] + pmet_MA-R01649 [endoplasmic reticulum] -> CO2 [endoplasmic reticulum] + succinate [endoplasmic reticulum] + trans-4-hydroxy-L-proline [endoplasmic reticulum]. L-Proline, 2-Oxoglutarate:Oxygen Oxidoreductase (4-Hydroxylating), Endoplasmatic Reticulum (No2), encoded by P4ha2 and P4hb.
- AKG + L-erythro-4-hydroxyglutamate + 8.6266e-07 prot_P05201 -> glutamate + 4-hydroxy-2-oxoglutarate in the cytosol. L-Erythro-4-Hydroxyglutamate:2-Oxoglutarate Aminotransferase (No1), encoded by Got1.
- arginine + H2O -> citrulline + H+ + NH3 in the cytosol. MA-R03832 (EC 3.5.3.6), no gene assigned.
- 1-pyrroline + H2O -> 4-aminobutanal in the mitochondria. MA-R06955 (EC 2.6.1.82), no gene assigned.
- 4-aminobutanal -> 1-pyrroline + H2O in the mitochondria. (reversible) (EC 2.6.1.82), no gene assigned.
- 4-aminobutanal + H2O + NADP+ -> pmet_MA-R04605 in the mitochondria. (arm), encoded by Aldh1b1 or Aldh2 or Aldh3a2 or Aldh7a1 or Aldh9a1.
- 4.1152e-06 prot_Q9CZS1 [cytosol] + pmet_MA-R04605 [mitochondria] -> 4-aminobutyrate [mitochondria] + 2 H+ [mitochondria] + NADPH [mitochondria]. (No1), encoded by Aldh1b1.
- 4.1152e-06 prot_P47738 [cytosol] + pmet_MA-R04605 [mitochondria] -> 4-aminobutyrate [mitochondria] + 2 H+ [mitochondria] + NADPH [mitochondria]. (No2), encoded by Aldh2.
- 4.1152e-06 prot_P47740 [cytosol] + pmet_MA-R04605 [mitochondria] -> 4-aminobutyrate [mitochondria] + 2 H+ [mitochondria] + NADPH [mitochondria]. (No3), encoded by Aldh3a2.
- 4.1152e-06 prot_Q9DBF1 [cytosol] + pmet_MA-R04605 [mitochondria] -> 4-aminobutyrate [mitochondria] + 2 H+ [mitochondria] + NADPH [mitochondria]. (No4), encoded by Aldh7a1.
- 4.1152e-06 prot_Q9JLJ2 [cytosol] + pmet_MA-R04605 [mitochondria] -> 4-aminobutyrate [mitochondria] + 2 H+ [mitochondria] + NADPH [mitochondria]. (No5), encoded by Aldh9a1.
- CoA + H+ + N1,N12-diacetylspermine -> acetyl-CoA + N1-acetylspermine in the peroxisome. MA-R06957, no gene assigned.
- acetyl-CoA + N1-acetylspermine -> CoA + H+ + N1,N12-diacetylspermine in the peroxisome. (reversible), no gene assigned.
- H2O + N1,N12-diacetylspermine + O2 -> pmet_MA-R06964 in the peroxisome. (arm), encoded by Paox or Smox.
- 8.0051e-05 prot_Q9R0H0 [cytosol] + pmet_MA-R06964 [peroxisome] -> acetamidopropanal [peroxisome] + H2O2 [peroxisome] + N1-acetylspermidine [peroxisome]. (No1), encoded by Paox.
- CoA + H+ + N1-acetylspermidine -> pmet_MA-R06939 in the peroxisome. (arm), encoded by Sat1 or Sat2.
- 3.1928e-05 prot_P48026 [cytosol] + pmet_MA-R06939 [peroxisome] -> acetyl-CoA [peroxisome] + spermidine [peroxisome]. (No1), encoded by Sat1.
- acetyl-CoA + spermine -> pmet_MA-R06930_REV in the peroxisome. (reversible) (arm), encoded by Sat1 or Sat2.
- 5.5556e-05 prot_P48026 [cytosol] + pmet_MA-R06930_REV [peroxisome] -> CoA [peroxisome] + H+ [peroxisome] + N1-acetylspermine [peroxisome]. (reversible) (No1), encoded by Sat1.
- CoA + H+ + N1-acetylspermine -> pmet_MA-R06930 in the peroxisome. (arm), encoded by Sat1 or Sat2.
- 3.1928e-05 prot_P48026 [cytosol] + pmet_MA-R06930 [peroxisome] -> acetyl-CoA [peroxisome] + spermine [peroxisome]. (No1), encoded by Sat1.
- acetyl-CoA + spermidine -> pmet_MA-R06939_REV in the peroxisome. (reversible) (arm), encoded by Sat1 or Sat2.
- 3.1928e-05 prot_P48026 [cytosol] + pmet_MA-R06939_REV [peroxisome] -> CoA [peroxisome] + H+ [peroxisome] + N1-acetylspermidine [peroxisome]. (reversible) (No1), encoded by Sat1.
- H2O + N1-acetylspermidine + O2 -> pmet_MA-R06962 in the peroxisome. (arm), encoded by Paox or Smox.
- 8.0051e-05 prot_Q9R0H0 [cytosol] + pmet_MA-R06962 [peroxisome] -> acetamidopropanal [peroxisome] + H2O2 [peroxisome] + putrescine [peroxisome]. (No1), encoded by Paox.
- 5.787e-05 prot_Q99K82 [cytosol] + pmet_MA-R06962 [peroxisome] -> acetamidopropanal [peroxisome] + H2O2 [peroxisome] + putrescine [peroxisome]. (No2), encoded by Smox.
- 3.1928e-05 prot_Q6P8J2 [cytosol] + pmet_MA-R06939_REV [peroxisome] -> CoA [peroxisome] + H+ [peroxisome] + N1-acetylspermidine [peroxisome]. (reversible) (No2), encoded by Sat2.
- H2O + O2 + spermine -> pmet_MA-R06933 in the peroxisome. (arm), encoded by Aoc1 or Aoc2 or Aoc3.
- 6.9444e-05 prot_Q8JZQ5 [cytosol] + pmet_MA-R06933 [peroxisome] -> H+ [peroxisome] + H2O2 [peroxisome] + NH3 [peroxisome] + spermine monoaldehyde [peroxisome]. (No1), encoded by Aoc1.
- H2O + O2 + spermine monoaldehyde -> pmet_MA-R06936 in the peroxisome. (arm), encoded by Aoc1 or Aoc2 or Aoc3.
- 6.9444e-05 prot_Q8JZQ5 [cytosol] + pmet_MA-R06936 [peroxisome] -> H+ [peroxisome] + H2O2 [peroxisome] + NH3 [peroxisome] + spermine dialdehyde [peroxisome]. (No1), encoded by Aoc1.
- 1.4775e-06 prot_Q812C9 [cytosol] + pmet_MA-R06936 [peroxisome] -> H+ [peroxisome] + H2O2 [peroxisome] + NH3 [peroxisome] + spermine dialdehyde [peroxisome]. (No2), encoded by Aoc2.
- 1.4775e-06 prot_O70423 [cytosol] + pmet_MA-R06936 [peroxisome] -> H+ [peroxisome] + H2O2 [peroxisome] + NH3 [peroxisome] + spermine dialdehyde [peroxisome]. (No3), encoded by Aoc3.
- 1.4775e-06 prot_Q812C9 [cytosol] + pmet_MA-R06933 [peroxisome] -> H+ [peroxisome] + H2O2 [peroxisome] + NH3 [peroxisome] + spermine monoaldehyde [peroxisome]. (No2), encoded by Aoc2.
- 1.4775e-06 prot_O70423 [cytosol] + pmet_MA-R06933 [peroxisome] -> H+ [peroxisome] + H2O2 [peroxisome] + NH3 [peroxisome] + spermine monoaldehyde [peroxisome]. (No3), encoded by Aoc3.
- 3.1928e-05 prot_Q6P8J2 [cytosol] + pmet_MA-R06930 [peroxisome] -> acetyl-CoA [peroxisome] + spermine [peroxisome]. (No2), encoded by Sat2.
- H2O + N1-acetylspermine + O2 -> pmet_MA-R06959 in the peroxisome. (arm), encoded by Paox or Smox.
- 8.0051e-05 prot_Q9R0H0 [cytosol] + pmet_MA-R06959 [peroxisome] -> acetamidopropanal [peroxisome] + H2O2 [peroxisome] + spermidine [peroxisome]. (No1), encoded by Paox.
- H2O + O2 + spermidine -> pmet_MA-R06943 in the peroxisome. (arm), encoded by Aoc1 or Aoc2 or Aoc3.
- 2.4757e-08 prot_Q8JZQ5 [cytosol] + pmet_MA-R06943 [peroxisome] -> H+ [peroxisome] + H2O2 [peroxisome] + NH3 [peroxisome] + spermidine monoaldehyde 1 [peroxisome]. (No1), encoded by Aoc1.
- H2O + O2 + spermidine monoaldehyde 1 -> pmet_MA-R06949 in the peroxisome. (arm), encoded by Aoc1 or Aoc2 or Aoc3.
- 6.9444e-05 prot_Q8JZQ5 [cytosol] + pmet_MA-R06949 [peroxisome] -> H+ [peroxisome] + H2O2 [peroxisome] + NH3 [peroxisome] + spermidine dialdehyde [peroxisome]. (No1), encoded by Aoc1.
- 1.4775e-06 prot_Q812C9 [cytosol] + pmet_MA-R06949 [peroxisome] -> H+ [peroxisome] + H2O2 [peroxisome] + NH3 [peroxisome] + spermidine dialdehyde [peroxisome]. (No2), encoded by Aoc2.
- 1.4775e-06 prot_O70423 [cytosol] + pmet_MA-R06949 [peroxisome] -> H+ [peroxisome] + H2O2 [peroxisome] + NH3 [peroxisome] + spermidine dialdehyde [peroxisome]. (No3), encoded by Aoc3.
- 1.4775e-06 prot_Q812C9 [cytosol] + pmet_MA-R06943 [peroxisome] -> H+ [peroxisome] + H2O2 [peroxisome] + NH3 [peroxisome] + spermidine monoaldehyde 1 [peroxisome]. (No2), encoded by Aoc2.
- 1.4775e-06 prot_O70423 [cytosol] + pmet_MA-R06943 [peroxisome] -> H+ [peroxisome] + H2O2 [peroxisome] + NH3 [peroxisome] + spermidine monoaldehyde 1 [peroxisome]. (No3), encoded by Aoc3.
- H2O + O2 + spermidine -> pmet_MA-R06946 in the peroxisome. (arm), encoded by Aoc1 or Aoc2 or Aoc3.
- 2.4757e-08 prot_Q8JZQ5 [cytosol] + pmet_MA-R06946 [peroxisome] -> H+ [peroxisome] + H2O2 [peroxisome] + NH3 [peroxisome] + spermidine monoaldehyde 2 [peroxisome]. (No1), encoded by Aoc1.
- H2O + O2 + spermidine monoaldehyde 2 -> pmet_MA-R06952 in the peroxisome. (arm), encoded by Aoc1 or Aoc2 or Aoc3.
- 6.9444e-05 prot_Q8JZQ5 [cytosol] + pmet_MA-R06952 [peroxisome] -> H+ [peroxisome] + H2O2 [peroxisome] + NH3 [peroxisome] + spermidine dialdehyde [peroxisome]. (No1), encoded by Aoc1.
- 1.4775e-06 prot_Q812C9 [cytosol] + pmet_MA-R06952 [peroxisome] -> H+ [peroxisome] + H2O2 [peroxisome] + NH3 [peroxisome] + spermidine dialdehyde [peroxisome]. (No2), encoded by Aoc2.
- 1.4775e-06 prot_O70423 [cytosol] + pmet_MA-R06952 [peroxisome] -> H+ [peroxisome] + H2O2 [peroxisome] + NH3 [peroxisome] + spermidine dialdehyde [peroxisome]. (No3), encoded by Aoc3.
- 1.4775e-06 prot_Q812C9 [cytosol] + pmet_MA-R06946 [peroxisome] -> H+ [peroxisome] + H2O2 [peroxisome] + NH3 [peroxisome] + spermidine monoaldehyde 2 [peroxisome]. (No2), encoded by Aoc2.
- 1.4775e-06 prot_O70423 [cytosol] + pmet_MA-R06946 [peroxisome] -> H+ [peroxisome] + H2O2 [peroxisome] + NH3 [peroxisome] + spermidine monoaldehyde 2 [peroxisome]. (No3), encoded by Aoc3.
- 0.00099206 prot_Q99K82 [cytosol] + pmet_MA-R06959 [peroxisome] -> acetamidopropanal [peroxisome] + H2O2 [peroxisome] + spermidine [peroxisome]. (No2), encoded by Smox.
- 5.5556e-05 prot_Q6P8J2 [cytosol] + pmet_MA-R06930_REV [peroxisome] -> CoA [peroxisome] + H+ [peroxisome] + N1-acetylspermine [peroxisome]. (reversible) (No2), encoded by Sat2.
- 3.1928e-05 prot_Q6P8J2 [cytosol] + pmet_MA-R06939 [peroxisome] -> acetyl-CoA [peroxisome] + spermidine [peroxisome]. (No2), encoded by Sat2.
- 5.787e-05 prot_Q99K82 [cytosol] + pmet_MA-R06964 [peroxisome] -> acetamidopropanal [peroxisome] + H2O2 [peroxisome] + N1-acetylspermidine [peroxisome]. (No2), encoded by Smox.
- arginine + H2O -> pmet_MA-R03816 in the cytosol. (arm), encoded by Arg1 or Arg2.
- pmet_MA-R03816 + 2.4539e-07 prot_Q61176 -> ornithine + urea in the cytosol. (No1), encoded by Arg1.
- H+ + ornithine + 2.7778e-05 prot_P00860 -> CO2 + putrescine in the cytosol. (No1), encoded by Odc1.
- acetate + ornithine + 1.0443e-06 prot_Q99JW2 -> H2O + N-acetylornithine in the cytosol. (reversible) (No1), encoded by Acy1.
- H2O + N-acetylornithine + 1.0443e-06 prot_Q99JW2 -> acetate + ornithine in the cytosol. (No1), encoded by Acy1.
- pmet_MA-R03816 + 2.4539e-07 prot_O08691 -> ornithine + urea in the cytosol. (No2), encoded by Arg2.
- 1-pyrroline-5-carboxylate + H+ + H2O + 7.9139e-06 prot_Q8CHT0 -> L-glutamate 5-semialdehyde in the cytosol. (No1), encoded by Aldh4a1.
- L-glutamate 5-semialdehyde + 7.9139e-06 prot_Q8CHT0 -> 1-pyrroline-5-carboxylate + H+ + H2O in the cytosol. (reversible) (No1), encoded by Aldh4a1.
- 1-pyrroline-5-carboxylate + 2 H+ + NADPH -> pmet_MA-R03833 in the cytosol. (arm), encoded by Lefty1 or Lefty2 or Pycr1 or Pycr2 or Pycrl.
- pmet_MA-R03833 + 3.7538e-06 prot_Q64280 -> NADP+ + proline in the cytosol. (No1), encoded by Lefty1.
- AKG + O2 + proline -> pmet_MA-R04776 in the cytosol. (arm), encoded by P4ha1 or P4ha2 or P4ha3.
- pmet_MA-R04776 + 3.5613e-05 prot_Q60715 -> CO2 + succinate + trans-4-hydroxy-L-proline in the cytosol. (No1), encoded by P4ha1.
- NAD+ + trans-4-hydroxy-L-proline -> pmet_MA-R04778 in the cytosol. (arm), encoded by Lefty1 or Lefty2 or Pycr1 or Pycr2 or Pycrl.
- 1.2742e-06 prot_Q64280 + pmet_MA-R04778 -> 2 H+ + L-1-pyrroline-3-hydroxy-5-carboxylate + NADH in the cytosol. (No1), encoded by Lefty1.
- 1.2742e-06 prot_P57785 + pmet_MA-R04778 -> 2 H+ + L-1-pyrroline-3-hydroxy-5-carboxylate + NADH in the cytosol. (No2), encoded by Lefty2.
- 1.2742e-06 prot_Q922W5 + pmet_MA-R04778 -> 2 H+ + L-1-pyrroline-3-hydroxy-5-carboxylate + NADH in the cytosol. (No3), encoded by Pycr1.
- 1.2742e-06 prot_Q922Q4 + pmet_MA-R04778 -> 2 H+ + L-1-pyrroline-3-hydroxy-5-carboxylate + NADH in the cytosol. (No4), encoded by Pycr2.
- 1.2742e-06 prot_Q9DCC4 + pmet_MA-R04778 -> 2 H+ + L-1-pyrroline-3-hydroxy-5-carboxylate + NADH in the cytosol. (No5), encoded by Pycrl.
- NADP+ + trans-4-hydroxy-L-proline -> pmet_MA-R04780 in the cytosol. (arm), encoded by Lefty1 or Lefty2 or Pycr1 or Pycr2 or Pycrl.
- 5.0505e-06 prot_Q64280 + pmet_MA-R04780 -> 2 H+ + L-1-pyrroline-3-hydroxy-5-carboxylate + NADPH in the cytosol. (No1), encoded by Lefty1.
- 5.0505e-06 prot_P57785 + pmet_MA-R04780 -> 2 H+ + L-1-pyrroline-3-hydroxy-5-carboxylate + NADPH in the cytosol. (No2), encoded by Lefty2.
- 5.0505e-06 prot_Q922W5 + pmet_MA-R04780 -> 2 H+ + L-1-pyrroline-3-hydroxy-5-carboxylate + NADPH in the cytosol. (No3), encoded by Pycr1.
- 5.0505e-06 prot_Q922Q4 + pmet_MA-R04780 -> 2 H+ + L-1-pyrroline-3-hydroxy-5-carboxylate + NADPH in the cytosol. (No4), encoded by Pycr2.
- 5.0505e-06 prot_Q9DCC4 + pmet_MA-R04780 -> 2 H+ + L-1-pyrroline-3-hydroxy-5-carboxylate + NADPH in the cytosol. (No5), encoded by Pycrl.
- pmet_MA-R04776 + 3.5613e-05 prot_Q60716 -> CO2 + succinate + trans-4-hydroxy-L-proline in the cytosol. (No2), encoded by P4ha2.
- pmet_MA-R04776 + 3.5613e-05 prot_Q6W3F0 -> CO2 + succinate + trans-4-hydroxy-L-proline in the cytosol. (No3), encoded by P4ha3.
- FAD + proline + 1.1292e-06 prot_Q8VCZ9 -> 1-pyrroline-5-carboxylate + FADH2 + H+ in the cytosol. (No1), encoded by Prodh2.
- 1-pyrroline-5-carboxylate + 2 H+ + NADH -> pmet_MA-R03835 in the cytosol. (arm), encoded by Lefty1 or Lefty2 or Pycr1 or Pycr2 or Pycrl.
- 1.2742e-06 prot_Q64280 + pmet_MA-R03835 -> NAD+ + proline in the cytosol. (No1), encoded by Lefty1.
- 1.2742e-06 prot_P57785 + pmet_MA-R03835 -> NAD+ + proline in the cytosol. (No2), encoded by Lefty2.
- 1.2742e-06 prot_Q922W5 + pmet_MA-R03835 -> NAD+ + proline in the cytosol. (No3), encoded by Pycr1.
- 1.2742e-06 prot_Q922Q4 + pmet_MA-R03835 -> NAD+ + proline in the cytosol. (No4), encoded by Pycr2.
- 1.2742e-06 prot_Q9DCC4 + pmet_MA-R03835 -> NAD+ + proline in the cytosol. (No5), encoded by Pycrl.
- pmet_MA-R03833 + 3.7538e-06 prot_P57785 -> NADP+ + proline in the cytosol. (No2), encoded by Lefty2.
- pmet_MA-R03833 + 3.7538e-06 prot_Q922W5 -> NADP+ + proline in the cytosol. (No3), encoded by Pycr1.
- pmet_MA-R03833 + 3.7538e-06 prot_Q922Q4 -> NADP+ + proline in the cytosol. (No4), encoded by Pycr2.
- pmet_MA-R03833 + 3.7538e-06 prot_Q9DCC4 -> NADP+ + proline in the cytosol. (No5), encoded by Pycrl.
- 2 N-(omega)-hydroxyarginine + NADPH + 2 O2 -> pmet_MA-R03993 in the cytosol. (arm), encoded by Nos1 or Nos2 or Nos3.
- pmet_MA-R03993 + 1.177e-05 prot_Q9Z0J4 -> 2 citrulline + H+ + 2 H2O + NADP+ + 2 NO in the cytosol. (No1), encoded by Nos1.
- pmet_MA-R03993 + 1.177e-05 prot_P29477 -> 2 citrulline + H+ + 2 H2O + NADP+ + 2 NO in the cytosol. (No2), encoded by Nos2.
- pmet_MA-R03993 + 1.177e-05 prot_P70313 -> 2 citrulline + H+ + 2 H2O + NADP+ + 2 NO in the cytosol. (No3), encoded by Nos3.
- arginine + H+ + NADPH + O2 -> pmet_MA-R04190 in the cytosol. (arm), encoded by Nos1 or Nos2 or Nos3.
- 1.177e-05 prot_Q9Z0J4 + pmet_MA-R04190 -> H2O + N-(omega)-hydroxyarginine + NADP+ in the cytosol. (No1), encoded by Nos1.
- H2O + N-(omega)-hydroxyarginine + NADP+ -> pmet_MA-R04190_REV in the cytosol. (reversible) (arm), encoded by Nos1 or Nos2 or Nos3.
- 2.9394e-05 prot_Q9Z0J4 + pmet_MA-R04190_REV -> arginine + H+ + NADPH + O2 in the cytosol. (reversible) (No1), encoded by Nos1.
- arginine + 2 NADPH + 2 O2 -> pmet_MA-R02023 in the cytosol. L-Arginine, NADPH:Oxygen Oxidoreductase (Nitric-Oxide-Forming) (arm), encoded by Nos1 or Nos2 or Nos3.
- 2.354e-05 prot_Q9Z0J4 + pmet_MA-R02023 -> citrulline + 2 H2O + 2 NADP+ + NO in the cytosol. L-Arginine, NADPH:Oxygen Oxidoreductase (Nitric-Oxide-Forming) (No1), encoded by Nos1.
- 2.354e-05 prot_P29477 + pmet_MA-R02023 -> citrulline + 2 H2O + 2 NADP+ + NO in the cytosol. L-Arginine, NADPH:Oxygen Oxidoreductase (Nitric-Oxide-Forming) (No2), encoded by Nos2.
- 2.354e-05 prot_P70313 + pmet_MA-R02023 -> citrulline + 2 H2O + 2 NADP+ + NO in the cytosol. L-Arginine, NADPH:Oxygen Oxidoreductase (Nitric-Oxide-Forming) (No3), encoded by Nos3.
- 2.9394e-05 prot_P29477 + pmet_MA-R04190_REV -> arginine + H+ + NADPH + O2 in the cytosol. (reversible) (No2), encoded by Nos2.
- 2.9394e-05 prot_P70313 + pmet_MA-R04190_REV -> arginine + H+ + NADPH + O2 in the cytosol. (reversible) (No3), encoded by Nos3.
- 1.177e-05 prot_P29477 + pmet_MA-R04190 -> H2O + N-(omega)-hydroxyarginine + NADP+ in the cytosol. (No2), encoded by Nos2.
- 1.177e-05 prot_P70313 + pmet_MA-R04190 -> H2O + N-(omega)-hydroxyarginine + NADP+ in the cytosol. (No3), encoded by Nos3.
- creatine + H+ + SAH + 7.3099e-05 prot_O35969 -> guanidinoacetate + SAM in the cytosol. (No1), encoded by Gamt.
- guanidinoacetate + SAM + 0.0034294 prot_O35969 -> creatine + H+ + SAH in the cytosol. (reversible) (No1), encoded by Gamt.
- ADP + creatine-phosphate + H+ -> pmet_MA-R08427 in the mitochondria. (arm), encoded by Ckb or Ckm or Ckmt1 or Ckmt2.
- pmet_MA-R08427 [mitochondria] + 5.7475e-07 prot_Q04447 [cytosol] -> ATP [mitochondria] + creatine [mitochondria]. (No1), encoded by Ckb.
- ATP + creatine -> pmet_MA-R08427_REV in the mitochondria. (reversible) (arm), encoded by Ckb or Ckm or Ckmt1 or Ckmt2.
- 1.7042e-05 prot_Q04447 [cytosol] + pmet_MA-R08427_REV [mitochondria] -> ADP [mitochondria] + creatine-phosphate [mitochondria] + H+ [mitochondria]. (reversible) (No1), encoded by Ckb.
- 1.7042e-05 prot_P07310 [cytosol] + pmet_MA-R08427_REV [mitochondria] -> ADP [mitochondria] + creatine-phosphate [mitochondria] + H+ [mitochondria]. (reversible) (No2), encoded by Ckm.
- 1.7042e-05 prot_P30275 [cytosol] + pmet_MA-R08427_REV [mitochondria] -> ADP [mitochondria] + creatine-phosphate [mitochondria] + H+ [mitochondria]. (reversible) (No3), encoded by Ckmt1.
- 1.7042e-05 prot_Q6P8J7 [cytosol] + pmet_MA-R08427_REV [mitochondria] -> ADP [mitochondria] + creatine-phosphate [mitochondria] + H+ [mitochondria]. (reversible) (No4), encoded by Ckmt2.
- pmet_MA-R08427 [mitochondria] + 5.7475e-07 prot_P07310 [cytosol] -> ATP [mitochondria] + creatine [mitochondria]. (No2), encoded by Ckm.
- pmet_MA-R08427 [mitochondria] + 5.7475e-07 prot_P30275 [cytosol] -> ATP [mitochondria] + creatine [mitochondria]. (No3), encoded by Ckmt1.
- pmet_MA-R08427 [mitochondria] + 5.7475e-07 prot_Q6P8J7 [cytosol] -> ATP [mitochondria] + creatine [mitochondria]. (No4), encoded by Ckmt2.